iML1515_NMN_ED_anaerobic (SystemsBioinformatics/CatProductsAnalysis): sulfoquinovose degradation V
Organism: Escherichia coli str. K-12 substr. MG1655
1 reaction.
The model file names no subsystems; reactions are grouped by the subsystem or pathway that their identifiers have in BiGG, VMH, KEGG or MetaCyc, so a group may be only a fragment of its pathway.

Boundary reactions, extracellular space, leaves the system: Isethionic acid.